Degradation of aromatic compounds - Salinicoccus halodurans
KEGG pathway shv01220
Organism: Salinicoccus halodurans (Prokaryotes > Bacteria > Bacilli > Salinicoccus)
Derived from the reference map by orthology, which does not show that the pathway is active here.
Class: Pathway map

Reactions:
- Catechol => 2-Hydroxymuconate semialdehyde. Catechol + Oxygen <=> 2-Hydroxymuconate semialdehyde (R00816, EC 1.13.11.2). Catalysed by catechol 2,3-dioxygenase: AAT16_09320.
- 4-Methylcatechol => 2-Hydroxy-5-methyl-cis,cis-muconic semialdehyde. 4-Methylcatechol + Oxygen <=> 2-Hydroxy-5-methyl-cis,cis-muconic semialdehyde (R05295, EC 1.13.11.2). Catalysed by catechol 2,3-dioxygenase: AAT16_09320.
- 5-Carboxymethyl-2-hydroxymuconate <=> 5-Carboxy-2-oxohept-3-enedioate (R04379, EC 5.3.3.10). Catalysed by 5-carboxymethyl-2-hydroxymuconate isomerase: AAT16_12380.
- 2,3-Dihydroxytoluene => 2-Hydroxy-6-keto-2,4-heptadienoate. 2,3-Dihydroxytoluene + Oxygen <=> 2-Hydroxy-6-keto-2,4-heptadienoate (R04089, EC 1.13.11.2). Catalysed by catechol 2,3-dioxygenase: AAT16_09320.
- 3-Vinylcatechol => 2-Hydroxy-6-oxoocta-2,4,7-trienoate. 3-Vinylcatechol + Oxygen <=> 2-Hydroxy-6-oxoocta-2,4,7-trienoate (R05404, EC 1.13.11.2). Catalysed by catechol 2,3-dioxygenase: AAT16_09320.
- 1-Hydroxymethylnaphthalene => 1-Naphthaldehyde. 1-Hydroxymethylnaphthalene + NAD+ <=> 1-Naphthaldehyde + NADH + H+ (R06917, EC 1.1.1.1). Catalysed by S-(hydroxymethyl)glutathione dehydrogenase / alcohol dehydrogenase: AAT16_10780.
- (2-Naphthyl)methanol => 2-Naphthaldehyde. (2-Naphthyl)methanol + NAD+ <=> 2-Naphthaldehyde + NADH + H+ (R06927, EC 1.1.1.1). Catalysed by S-(hydroxymethyl)glutathione dehydrogenase / alcohol dehydrogenase: AAT16_10780.
